One subsystem of Cellulomonas_0 (cgj-tang/MAMBO_MCMC_run), a genome-scale metabolic model of an organism or community that the file does not name: 3 reactions and 3 genes.
The model file names no subsystems; reactions are grouped by the subsystem or pathway that their identifiers have in BiGG, VMH, KEGG or MetaCyc, so a group may be only a fragment of its pathway.

1. L-Glutamate racemase, EC 5.1.1.3
   L-Glutamate ⇌ D-Glutamate  (cytosol_0)
   Genes: kb|g.1537.peg.312

2. UDP-N-acetylmuramoyl-L-alanine:D-glutamate ligase(ADP-forming), EC 6.3.2.9
   ATP + D-Glutamate + UDP-N-acetylmuramoyl-L-alanine → ADP + Phosphate + H+ + UDP-N-acetylmuramoyl-L-alanyl-D-glutamate  (cytosol_0)
   Genes: kb|g.1537.peg.36

3. UDP-N-acetylmuramate:L-alanine ligase (ADP-forming), EC 6.3.2.8
   ATP + L-Alanine + UDP-MurNAc → ADP + Phosphate + H+ + UDP-N-acetylmuramoyl-L-alanine  (cytosol_0)
   Genes: kb|g.1537.peg.295

Genes: kb|g.1537.peg.312, kb|g.1537.peg.295, kb|g.1537.peg.36

Subsystem: D-Glutamine and D-glutamate metabolism